SRR9222120.asm1 (Gibbons-Lab/2021_microbiome_course_data): Valine, leucine, and isoleucine metabolism
Organism: an organism or community that the file does not name
20 reactions and 10 genes.
The model file names no subsystems; reactions are grouped by the subsystem or pathway that their identifiers have in BiGG, VMH, KEGG or MetaCyc, so a group may be only a fragment of its pathway.

1. Acyl CoA dehydrogenase  isobutyryl CoA (ACOADH2), EC 1.3.99.2
   2 Isobutyryl-CoA + O2 → 2 2-Methylprop-2-enoyl-CoA + 2 H2O  (cytosol)

2. 3-hydroxyisobutyrate dehydrogenase (HIBDkt), EC 1.1.1.35
   3-Hydroxy-2-methylpropanoate + NAD+ → H+ + (S)-Methylmalonate semialdehyde + NADH  (cytosol)
   Genes: k141_146_34

3. IBHH
   2 methylbutyraldehyde + NADH ⇌ H+ + Isobutanol + NAD+  (cytosol)
   Genes: k141_101_33 or k141_85_40

4. Isoleucine transaminase (ILETA), EC 2.6.1.42
   2-Oxoglutarate + L-Isoleucine ⇌ (S)-3-Methyl-2-oxopentanoate + L-Glutamate  (cytosol)
   Genes: k141_103_52

5. Leucine transaminase (LEUTA), EC 2.6.1.42, 2.6.1.6, 2.6.1.67
   2-Oxoglutarate + L-Leucine ⇌ 4-Methyl-2-oxopentanoate + L-Glutamate  (cytosol)
   Genes: k141_103_52

6. Valine transaminase (VALTA), EC 2.6.1.42, 2.6.1.6
   2-Oxoglutarate + L-Valine ⇌ 3-Methyl-2-oxobutanoate + L-Glutamate  (cytosol)
   Genes: k141_103_52

7. 2-isopropylmalate synthase (IPPS), EC 2.3.3.13
   3-Methyl-2-oxobutanoate + Acetyl-CoA + H2O → 3-Carboxy-3-hydroxy-4-methylpentanoate + CoA + H+  (cytosol)
   Genes: k141_138_170

8. 2-isopropylmalate hydratase (IPPMIb), EC 4.2.1.33
   2-Isopropylmaleate + H2O ⇌ 3-Carboxy-3-hydroxy-4-methylpentanoate  (cytosol)
   Genes: k141_138_171

9. Valine-pyruvate aminotransferase (VPAMTr), EC 2.6.1.66
   3-Methyl-2-oxobutanoate + L-Alanine ⇌ Pyruvate + L-Valine  (cytosol)
   Genes: k141_138_151

10. 2-aceto-2-hydroxybutanoate synthase (ACHBS), EC 2.2.1.6
   2-Oxobutanoate + H+ + Pyruvate → (S)-2-Aceto-2-hydroxybutanoate + CO2  (cytosol)

11. Ketol-acid reductoisomerase (2-Acetolactate) (KARA2), EC 1.1.1.86
   (S)-2-Aceto-2-hydroxybutanoate + H+ + NADPH ⇌ (R)-2,3-Dihydroxy-3-methylpentanoate + NADP+  (cytosol)

12. Dihydroxy-acid dehydratase (2,3-dihydroxy-3-methylpentanoate) (DHAD2), EC 4.2.1.9
   (R)-2,3-Dihydroxy-3-methylpentanoate → (S)-3-Methyl-2-oxopentanoate + H2O  (cytosol)

13. Acetolactate synthase (ACLS), EC 2.2.1.6
   H+ + 2 Pyruvate → (S)-2-Acetolactate + CO2  (cytosol)

14. Ketol-acid reductoisomerase (2,3-dihydroxy-3-methylbutanoate) (KARA1), EC 1.1.1.383, 1.1.1.86
   (R)-2,3-Dihydroxy-3-methylbutanoate + NADP+ ⇌ (S)-2-Acetolactate + H+ + NADPH  (cytosol)

15. 3-isopropylmalate dehydrogenase (IPMD), EC 1.1.1.85
   3-Carboxy-2-hydroxy-4-methylpentanoate + NAD+ → 3-Carboxy-4-methyl-2-oxopentanoate + H+ + NADH  (cytosol)
   Genes: k141_138_172

16. 2-Oxo-4-methyl-3-carboxypentanoate decarboxylation (OMCDC), EC 1.1.1.85
   3-Carboxy-4-methyl-2-oxopentanoate + H+ → 4-Methyl-2-oxopentanoate + CO2  (cytosol)
   Genes: k141_103_52 or k141_138_172 (can also be spontaneous)

17. 3-isopropylmalate dehydratase (IPPMIa), EC 4.2.1.33
   3-Carboxy-2-hydroxy-4-methylpentanoate ⇌ 2-Isopropylmaleate + H2O  (cytosol)
   Genes: k141_138_171

18. Methylmalonate semialdehyde dehydrogenase (MMSAD1), EC 1.2.1.27
   2-Methyl-3-oxopropanoate + CoA + NAD+ → CO2 + NADH + Propanoyl-CoA  (cytosol)

19. L-threonine deaminase (THRD_L), EC 4.3.1.19
   L-Threonine → 2-Oxobutanoate + Ammonium  (cytosol)
   Genes: k141_136_29 or k141_3_55

20. Dihydroxy-acid dehydratase (2,3-dihydroxy-3-methylbutanoate) (DHAD1), EC 4.2.1.9
   (R)-2,3-Dihydroxy-3-methylbutanoate → 3-Methyl-2-oxobutanoate + H2O  (cytosol)

Genes: k141_146_34, k141_101_33, k141_85_40, k141_103_52, k141_138_172, k141_138_171, k141_138_170, k141_136_29, k141_3_55, k141_138_151